1196166.3 (emmamglass/PATHGENN): Citrate cycle (TCA cycle)
Organism: Listeria monocytogenes serotype 1/2a str. 10-0813
8 reactions and 8 genes.
The model file names no subsystems; reactions are grouped by the subsystem or pathway that their identifiers have in BiGG, VMH, KEGG or MetaCyc, so a group may be only a fragment of its pathway.
Gene identifiers with a prefix, such as lmo:lmo2225, appear to be sequence matches in KEGG and can belong to other species.

1. Fumarate Hydratase, EC 4.2.1.2
   L-Malate ⇌ H2O + Fumarate  (cytosol)
   Genes: lmo:lmo2225 or ccv:CCV52592_0433

2. Complex_II, EC 1.3.5.1
   Q + Succinate ⇌ QH2 + Fumarate  (cytosol)
   Genes: law:LACWKB8_0528 or lmn:LM5578_0390

3. Pyruvic Carboxylase, EC 6.4.1.1
   ATP + Pyruvate + H2CO3 → ADP + Phosphate + Oxaloacetate + H+  (cytosol)
   Genes: lmo:lmo1072

4. Citrate Synthase, EC 2.3.3.1, 2.3.3.16, 2.3.3.3
   H2O + Acetyl-CoA + Oxaloacetate → Citrate + CoA + H+  (cytosol)
   Genes: lmo:lmo1567

5. Aconitate Hydratase, EC 4.2.1.3, 4.2.1.4
   Citrate ⇌ H2O + cis-Aconitate  (cytosol)
   Genes: lmt:LMRG_01325

6. Aconitate Hydratase, Cytoplasmic, Putative / Citrate Hydro-Lyase/Aconitase, Putative, EC 4.2.1.3
   cis-Aconitate + H2O ⇌ Isocitrate  (cytosol)
   Genes: lmt:LMRG_01325

7. Isocitrate:Nadp+ Oxidoreductase, EC 1.1.1.42
   NADP + Isocitrate ⇌ NADPH + H+ + Oxalosuccinate  (cytosol)
   Genes: lmo:lmo1566

8. IDH (ambiguous), EC 1.1.1.42, 4.1.1.-
   Oxalosuccinate + H+ → CO2 + 2-Oxoglutarate  (cytosol)
   Genes: lmo:lmo1566